Path2Models BMID000000140756: Phosphonate and phosphinate metabolism
Organism: Bacteriovorax marinus (strain ATCC BAA-682 / DSM 15412 / SJ)
2 reactions and 3 genes.
The model assigns no subsystems; reactions are grouped by the KEGG pathway of their KEGG reaction, so a group may be only a fragment of its pathway. Arrows are two-way because the pipeline did not curate directions.

- H2O + hydrogen phosphonatoacetate(2-) <-> H(+) + acetate + phosphate in the intracellular. Phosphonoacetate phosphonohydrolase (EC 3.11.1.2), encoded by BMS_0852 or MetaCyc_GJBX_819_MONOMER.
- kegg_C20440 + H2O <-> alpha-D-ribose 1,5-bisphosphate in the intracellular. alpha-D-Ribose-1,2-cyclic-phosphate-5-phosphate + H2O <=> D-Ribose 1,5-bisphosphate (EC 3.1.4.55), encoded by BMS_1294.

Genes: BMS_0852, MetaCyc_GJBX_819_MONOMER, BMS_1294